AGORA2 Klebsiella pneumoniae NTUH K2044: Respiration
Organism: Klebsiella pneumoniae NTUH K2044
32 reactions and 19 genes.
Reactions are grouped by the subsystem they have in other AGORA2 strains.

1. ATP synthase (four protons for one ATP), periplasmatic (ATPS4pp)
   ADP [cytoplasm] + 4 H+ [periplasm] + phosphate [cytoplasm] => ATP [cytoplasm] + H2O [cytoplasm] + 3 H+ [cytoplasm]

2. cytochrome oxidase bd (ubiquinol-8: 2 protons), periplasmatic (CYTBDpp)
   2 H+ [cytoplasm] + 0.5 O2 [cytoplasm] + Ubiquinol-8 [cytoplasm] => H2O [cytoplasm] + 2 H+ [periplasm] + Ubiquinone-8 [cytoplasm]

3. formate dehydrogenase (quinone-8: 2 protons), periplasmatic (FDH2pp)
   Formate [cytoplasm] + 3 H+ [cytoplasm] + Ubiquinone-8 [cytoplasm] => CO2 [cytoplasm] + 2 H+ [periplasm] + Ubiquinol-8 [cytoplasm]

4. FMNH2-dependent monooxygenase (FDMO), EC 1.14.14.5
   Reduced FMN + Isethionic acid + O2 => FMN + glycolaldehyde + H2O + H+ + Sulfite  (cytoplasm)
   Genes: WP_014907889.1 or KP1_RS14950 or KP1_RS20655 or WP_002915347.1 or KP1_RS09155 or WP_004891250.1

5. FMNH2-dependent monooxygenase (methanesulfonate) (FDMO2), EC 1.14.14.34, 1.14.14.5, 1.14.14.
   Reduced FMN + methanesulfonate + O2 => formaldehyde + FMN + H2O + H+ + Sulfite  (cytoplasm)
   Genes: WP_002915347.1 or KP1_RS09155 or WP_004891250.1 or WP_014907889.1 or KP1_RS14950 or KP1_RS20655

6. FMNH2-dependent monooxygenase (ethanesulfonate) (FDMO3)
   ethanesulfonate + Reduced FMN + O2 => Acetaldehyde + FMN + H2O + H+ + Sulfite  (cytoplasm)
   Genes: KP1_RS20655 or KP1_RS14950 or WP_014907889.1 or WP_004891250.1 or KP1_RS09155 or WP_002915347.1

7. FMNH2-dependent monooxygenase (butanesulfonate) (FDMO4), EC 1.14.14.5
   butanesulfonate + Reduced FMN + O2 => Butanal + FMN + H2O + H+ + Sulfite  (cytoplasm)
   Genes: WP_002915347.1 or KP1_RS09155 or WP_004891250.1 or WP_014907889.1 or KP1_RS14950 or KP1_RS20655

8. FMN-dependent monooxygenase (hexanesulfonate) (FDMO5)
   Reduced FMN + hexanesulfonate + O2 => FMN + H2O + H+ + hexanal + Sulfite  (cytoplasm)
   Genes: WP_014907889.1 or KP1_RS14950 or KP1_RS20655 or WP_002915347.1 or KP1_RS09155 or WP_004891250.1

9. FMNH2-dependent monooxygenase (sulfoacetate) (FDMO6)
   Reduced FMN + O2 + sulfoacetate => FMN + glyoxylate + H2O + H+ + Sulfite  (cytoplasm)
   Genes: WP_014907889.1 or KP1_RS14950 or KP1_RS20655 or WP_002915347.1 or KP1_RS09155 or WP_004891250.1

10. Fe2 NAD oxidoreductase (FE2DH)
   2 Fe2+ + H+ + NAD+ <=> 2 Fe3+ + NADH  (cytoplasm)
   Genes: KP1_RS08490

11. flavin reductase (NAD) (FLVRx), EC 1.5.1.36, 1.5.1.41
   H+ + NADH + Riboflavin => NAD+ + Reduced riboflavin  (cytoplasm)
   Genes: KP1_RS06565

12. frdo (FRDO), EC 1.18.1.2
   Reduced ferredoxin + NADP+ => Oxidized ferredoxin + H+ + NADPH  (cytoplasm)
   Genes: KP1_RS24970 or WP_004224047.1 or WP_014906769.1

13. hydrogenase (ubiquinone-8: 2 protons), periplasmatic (HYD1pp)
   Hydrogen [cytoplasm] + 2 H+ [cytoplasm] + Ubiquinone-8 [cytoplasm] => 2 H+ [periplasm] + Ubiquinol-8 [cytoplasm]

14. NADH dehydrogenase (ubiquinone-8 ) (NADH5), EC 1.6.5.3
   H+ + NADH + Ubiquinone-8 => NAD+ + Ubiquinol-8  (cytoplasm)
   Genes: WP_002900778.1 or KP1_RS09880

15. NADH dehydrogenase (ubiquinone-8 & 3.5 protons), periplasmatic (NADH6pp)
   4.5 H+ [cytoplasm] + NADH [cytoplasm] + Ubiquinone-8 [cytoplasm] => 3.5 H+ [periplasm] + NAD+ [cytoplasm] + Ubiquinol-8 [cytoplasm]

16. Nitrate reductase (Ubiquinol-8), periplasmatic (NO3R1pp)
   2 H+ [cytoplasm] + Nitrate [cytoplasm] + Ubiquinol-8 [cytoplasm] => H2O [cytoplasm] + 2 H+ [periplasm] + Nitrite [cytoplasm] + Ubiquinone-8 [cytoplasm]

17. nitrite Reductase (NADH) (NTRIR2x), EC 1.7.1.15
   5 H+ + 3 NADH + Nitrite => 2 H2O + 3 NAD+ + Ammonium  (cytoplasm)
   Genes: 484021.4.2917_49_52.peg or 484021.4.2917_49_52.peg or 484021.4.4457_50.peg

18. Nitrite reductase (NADP) (NTRIR2y), EC 1.7.1.4
   5 H+ + 3 NADPH + Nitrite => 2 H2O + 3 NADP+ + Ammonium  (cytoplasm)
   Genes: 484021.4.2917_49_52.peg or 484021.4.2917_49_52.peg or 484021.4.4457_50.peg

19. sn-glycerol 3-phosphate:quinone oxidoreductase (SNG3PQOR)
   Glycerol 3-phosphate + Chinone <=> Dihydroxyacetone phosphate + Hydroquinone  (cytoplasm)
   Genes: WP_002920554.1

20. Cytochrome oxidase, proton pump (Menaquinol), periplasmatic (CYOmqpp)
   4 H+ [cytoplasm] + Menaquinol 8 [cytoplasm] + 0.5 O2 [cytoplasm] => H2O [cytoplasm] + 4 H+ [periplasm] + Menaquinone 8 [cytoplasm]

21. NADH dehydrogenase (menaquinone-8 & 0 protons) (NADH10), EC 1.6.5.3
   H+ + Menaquinone 8 + NADH => Menaquinol 8 + NAD+  (cytoplasm)
   Genes: KP1_RS09880 or WP_002900778.1

22. cytochrome oxidase bd (menaquinol-8: 2 protons), periplasmatic (CYTBD2pp)
   2 H+ [cytoplasm] + Menaquinol 8 [cytoplasm] + 0.5 O2 [cytoplasm] => H2O [cytoplasm] + 2 H+ [periplasm] + Menaquinone 8 [cytoplasm]

23. NADH dehydrogenase (menaquinone-8 & 2 protons), periplasmatic (NADH7pp)
   3 H+ [cytoplasm] + Menaquinone 8 [cytoplasm] + NADH [cytoplasm] => 2 H+ [periplasm] + Menaquinol 8 [cytoplasm] + NAD+ [cytoplasm]

24. Dimethyl sulfoxide reductase (Menaquinol 8) (DMSOR1), EC 1.8.5.3
   Dimethyl sulfoxide + Menaquinol 8 => Dimethyl sulfide + H2O + Menaquinone 8  (cytoplasm)
   Genes: KP1_RS08940 and unknown gene and (KP1_RS08950 or KP1_RS08955)

25. Dimethyl sulfoxide reductase (Menaquinol), periplasmatic (DMSORmqpp)
   Dimethyl sulfoxide [periplasm] + Menaquinol 8 [cytoplasm] => Dimethyl sulfide [periplasm] + H2O [periplasm] + Menaquinone 8 [cytoplasm]

26. Nitrate reductase (Menaquinol-8), periplasmatic (NO3R2pp)
   2 H+ [cytoplasm] + Menaquinol 8 [cytoplasm] + Nitrate [cytoplasm] => H2O [cytoplasm] + 2 H+ [periplasm] + Menaquinone 8 [cytoplasm] + Nitrite [cytoplasm]

27. Trimethylamine N-oxide reductase (menaquinol 8) (TMAOR1), EC 1.6.6.9
   H+ + Menaquinol 8 + Trimethylamine N-oxide => H2O + Menaquinone 8 + trimethylamine  (cytoplasm)
   Genes: KP1_RS08940 and unknown gene and (KP1_RS08950 or KP1_RS08955)

28. Dimethyl sulfoxide reductase (Demethylmenaquinol 8) (DMSOR2), EC 1.8.5.3
   2-Demethylmenaquinol 8 + Dimethyl sulfoxide => 2-Demethylmenaquinone 8 + Dimethyl sulfide + H2O  (cytoplasm)
   Genes: unknown gene and KP1_RS08940 and (KP1_RS08950 or KP1_RS08955)

29. NADH dehydrogenase (demethylmenaquinone-8 & 2.8 protons), periplasmatic (NADH8pp)
   2-Demethylmenaquinone 8 [cytoplasm] + 3.8 H+ [cytoplasm] + NADH [cytoplasm] => 2-Demethylmenaquinol 8 [cytoplasm] + 2.8 H+ [periplasm] + NAD+ [cytoplasm]

30. Dimethyl sulfoxide reductase (2-demethylmenaquinone), periplasmatic (DMSORdmqpp)
   2-Demethylmenaquinol 8 [cytoplasm] + Dimethyl sulfoxide [periplasm] => 2-Demethylmenaquinone 8 [cytoplasm] + Dimethyl sulfide [periplasm] + H2O [periplasm]

31. NADH dehydrogenase (demethylmenaquinone-8 & 0 protons) (NADH9), EC 1.6.5.3
   2-Demethylmenaquinone 8 + H+ + NADH => 2-Demethylmenaquinol 8 + NAD+  (cytoplasm)
   Genes: KP1_RS09880 or WP_002900778.1

32. Trimethylamine N-oxide reductase (demethylmenaquinol 8) (TMAOR2), EC 1.6.6.9
   2-Demethylmenaquinol 8 + H+ + Trimethylamine N-oxide => 2-Demethylmenaquinone 8 + H2O + trimethylamine  (cytoplasm)
   Genes: unknown gene and KP1_RS08940 and (KP1_RS08950 or KP1_RS08955)

Genes: KP1_RS08940, KP1_RS08950, KP1_RS08955, WP_014907889.1, KP1_RS14950, KP1_RS20655, WP_002915347.1, KP1_RS09155, WP_004891250.1, KP1_RS08490, KP1_RS06565, KP1_RS24970, WP_004224047.1, WP_014906769.1, KP1_RS09880, WP_002900778.1, 484021.4.2917_49_52.peg, 484021.4.4457_50.peg, WP_002920554.1